CAG-269_sp904384245 (ParkinsonLab/Chicken_microbiome): sucrose biosynthesis III
Organism: an organism or community that the file does not name
4 reactions and 1 gene.

1. D-glucose-6-phosphate aldose-ketose-isomerase, EC 5.3.1.9
   D-glucose-6-phosphate ⇌ D-fructose-6-phosphate  (cytosol)
   Genes: k141_79_3623_2382

2. beta-D-Glucose 6-phosphate ketol-isomerase, EC 5.3.1.9
   beta-D-Glucose 6-phosphate ⇌ D-fructose-6-phosphate  (cytosol)
   Genes: k141_79_3623_2382

3. alpha-D-Glucose 6-phosphate ketol-isomerase, EC 5.3.1.9
   D-glucose-6-phosphate ⇌ beta-D-Glucose 6-phosphate  (cytosol)
   Genes: k141_79_3623_2382

4. alpha-D-Glucose 6-phosphate ketol-isomerase, EC 5.3.1.9
   6-O-phosphonato-alpha-D-glucopyranose ⇌ 6-O-phosphonato-beta-D-fructofuranose  (cytosol)
   Genes: k141_79_3623_2382